Nitrogen metabolism in Gardnerella vaginalis
Subsystem of 2702.154 (emmamglass/bacterialvaginosis_interactions), a genome-scale metabolic model of Gardnerella vaginalis. It holds 3 reactions and 5 genes.
The model file names no subsystems; reactions are grouped by the subsystem or pathway that their identifiers have in BiGG, VMH, KEGG or MetaCyc, so a group may be only a fragment of its pathway.
The model names genes by KEGG entries, such as gvh:HMPREF9231_0806. These are probably homologs, not this organism's own genes.

1. ATP:carbamate phosphotransferase, EC 2.7.2.2
   Carbamate + ATP ⇌ ADP + Carbamoylphosphate  (cytosol)
   Genes: gvh:HMPREF9231_0806 or haxi:HAALTHF_04080n or gvg:HMPREF0421_20757

2. ammonium-hydroxide:NADP+ oxidoreductase, EC 1.7.1.4
   Nitrite + 3 NADH + 4 H+ → NH4OH + H2O + 3 NAD  (cytosol)
   Genes: mah:MEALZ_2286

3. reduced ferredoxin:dinitrogen oxidoreductase (ATP-hydrolysing), EC 1.18.6.1
   N2 + 16 H2O + 16 ATP + 8 Reducedferredoxin ⇌ H2 + 16 ADP + 16 Phosphate + 2 NH3 + 6 H+ + 8 Oxidizedferredoxin  (cytosol)
   Genes: cyp:PCC8801_1785